1496.2747.PATRIC.KEGGprot.bhi (csbl/cdifficile_diet_interactions): Streptomycin biosynthesis
Organism: an organism or community that the file does not name
3 reactions and 13 genes.
The model file names no subsystems; reactions are grouped by the subsystem or pathway that their identifiers have in BiGG, VMH, KEGG or MetaCyc, so a group may be only a fragment of its pathway.
The model names genes by KEGG entries, such as masw:AM586_23275. These are probably homologs, not this organism's own genes.

1. Hexokinase, EC 2.7.1.1, 2.7.1.2
   D-Glucose + ATP ⇌ ADP + H+ + D-glucose-6-phosphate  (cytosol)
   Genes: masw:AM586_23275 or vil:CFK37_10350 or bce:BC0441 or myl:C3E77_01360 or pnr:AT302_01195 or mfla:GO485_10425 or aqt:FN924_15425 or upv:EJN92_03410 or cdf:CD630_24590 or plw:D5F53_09795

2. myo-Inositol:NAD+ 2-oxidoreductase, EC 1.1.1.18
   L-Inositol + NAD ⇌ 2-Inosose + NADH + H+  (cytosol)
   Genes: phy:AJ81_08215 or str:Sterm_4008

3. Dtdp-Glucose 4,6-Dehydratase, EC 4.2.1.46
   dTDPglucose → dTDP-4-oxo-6-deoxy-D-glucose + H2O  (cytosol)
   Genes: fus:HMPREF0409_01004